Tetracycline biosynthesis in Polynucleobacter necessarius subsp. necessarius (strain STIR1)
Subsystem of Path2Models BMID000000140517, a genome-scale metabolic model of Polynucleobacter necessarius subsp. necessarius (strain STIR1). It holds 1 reaction and 4 genes.
The model assigns no subsystems; reactions are grouped by the KEGG pathway of their KEGG reaction, so a group may be only a fragment of its pathway. Arrows are two-way because the pipeline did not curate directions.

reaction | equation | compartment | EC | gene rule | PMID
Acetyl-CoA:carbon-dioxide ligase (ADP-forming) | H(+) + malonyl-CoA(5-) + ADP + phosphate <-> acetyl-CoA(4-) + ATP + bicarbonate | intracellular | 6.4.1.2 | Pnec_0229 or Pnec_0230 or Pnec_0978 or Pnec_1047 | -